Cardiolipin Biosynthesis CL(i-13:0/a-17:0/i-18:0/24:0) (PW374252)

Organism: Homo sapiens
Category: Metabolic

Reactions among these elements
1. Dihydroxyacetone phosphate + NADH => Glycerol 3-phosphate + NAD; catalyst: Glycerol-3-phosphate dehydrogenase [NAD(+)], cytoplasmic (GPD1)
2. Isotridecanoyl-CoA + Glycerol 3-phosphate => Coenzyme A + LysoPA(i-13:0/0:0); catalyst: Glycerol-3-phosphate acyltransferase (GPAM)
3. LysoPA(i-13:0/0:0) + Anteisoheptadecanoyl-CoA => PA(i-13:0/a-17:0) + Coenzyme A; catalyst: 1-Acyl-sn-glycerol-3-phosphate acyltransferase epsilon (AGPAT5)
4. Cytidine triphosphate + PA(i-13:0/a-17:0) => Pyrophosphate + CDP-DG(i-13:0/a-17:0); catalyst: Phosphatidate cytidylyltransferase 2 (CDS2)
5. CDP-DG(i-13:0/a-17:0) + Glycerol 3-phosphate => PGP(i-13:0/a-17:0) + Cytidine monophosphate; catalyst: CDP-diacylglycerol--glycerol-3-phosphate 3-phosphatidyltransferase, mitochondrial (PGS1)

Proteins
Glycerol-3-phosphate dehydrogenase [NAD(+)], cytoplasmic (GPD1, P21695); 1-Acyl-sn-glycerol-3-phosphate acyltransferase epsilon (AGPAT5, Q9NUQ2); Phosphatidate cytidylyltransferase 2 (CDS2, O95674); CDP-diacylglycerol--glycerol-3-phosphate 3-phosphatidyltransferase, mitochondrial (PGS1, Q32NB8); Phosphatidylglycerophosphatase and protein-tyrosine phosphatase 1 (PTPMT1, Q8WUK0); Cardiolipin synthase (CRLS1, Q9UJA2); Glycerol-3-phosphate acyltransferase

Genes in the diagram
GPAM

Metabolites
Anteisoheptadecanoyl-CoA; CDP-DG(i-13:0/a-17:0); Coenzyme A; Cytidine monophosphate; Cytidine triphosphate; Dihydroxyacetone phosphate; Glycerol 3-phosphate; Hydrogen Ion; Isotridecanoyl-CoA; LysoPA(i-13:0/0:0); NAD; NADH; PA(i-13:0/a-17:0); PG(16:0/16:0); PGP(i-13:0/a-17:0); Phosphate; Pyrophosphate; Water

Summary
Cardiolipin (CL) is an important component of the inner mitochondrial membrane where it constitutes about 20% of the total lipid composition. It is essential for the optimal function of numerous enzymes that are involved in mitochondrial energy metabolism (Wikipedia). Cardiolipin biosynthesis occurs mainly in the mitochondria, but there also exists an alternative synthesis route for CDP-diacylglycerol that takes place in the endoplasmic reticulum. This second route may supplement this pathway. All membrane-localized enzymes are coloured dark green in the image. First, dihydroxyacetone phosphate (or glycerone phosphate) from glycolysis is used by the cytosolic enzyme glycerol-3-phosphate dehydrogenase [NAD(+)] to synthesize sn-glycerol 3-phosphate. Second, the mitochondrial outer membrane enzyme glycerol-3-phosphate acyltransferase esterifies an acyl-group to the sn-1 position of sn-glycerol 3-phosphate to form 1-acyl-sn-glycerol 3-phosphate (lysophosphatidic acid or LPA). Third, the enzyme 1-acyl-sn-glycerol-3-phosphate acyltransferase converts LPA into phosphatidic acid (PA or 1,2-diacyl-sn-glycerol 3-phosphate) by esterifying an acyl-group to the sn-2 position of the glycerol backbone. PA is then transferred to the inner mitochondrial membrane to continue cardiolipin synthesis. Fourth, magnesium-dependent phosphatidate cytidylyltransferase catalyzes the conversion of PA into CDP-diacylglycerol. Fifth, CDP-diacylglycerol--glycerol-3-phosphate 3-phosphatidyltransferase synthesizes phosphatidylglycerophosphate (PGP). Sixth, phosphatidylglycerophosphatase and protein-tyrosine phosphatase dephosphorylates PGP to form phosphatidylglycerol (PG). Last, cardiolipin synthase catalyzes the synthesis of cardiolipin by transferring a phosphatidyl group from a second CDP-diacylglycerol to PG. It requires a divalent metal cation cofactor.

References
PMID 16678169, PMID 21173190, PMID 22409430, PMID 16460752